AGORA 1.03 Porphyromonas endodontalis ATCC 35406: Pyrimidine catabolism
Organism: Porphyromonas endodontalis ATCC 35406
10 reactions and 8 genes.

- dCMP + H2O + H+ ⇌ dUMP + Ammonium in the cytosol. DCMP Deaminase (EC 3.5.4.12), encoded by g.2242.peg.1200.
- dUMP + H2O → Deoxyuridine + phosphate in the cytosol. 5-Nucleotidase (dUMP) (EC 3.1.3.5, 3.1.3.89), encoded by (g.2242.peg.451 or g.2242.peg.179) or g.2242.peg.72.
- dCTP + 2 H2O → dUMP + Ammonium + Diphosphate in the cytosol. dCTP aminohydrolase (dUMP-forming), encoded by g.2242.peg.330.
- dUTP + H2O → dUMP + H+ + Diphosphate in the cytosol. DUTP Diphosphatase (EC 3.6.1.-, 3.6.1.23, 3.6.1.9), encoded by g.2242.peg.1216 or g.2242.peg.1284.
- H2O + UMP → phosphate + Uridine in the cytosol. 5-Nucleotidase (UMP) (EC 3.1.3.5), encoded by g.2242.peg.179 or g.2242.peg.451.
- dCMP + H2O → Deoxycytidine + phosphate in the cytosol. 5-Nucleotidase (dCMP) (EC 3.1.3.5, 3.1.3.89), encoded by g.2242.peg.451 or g.2242.peg.179.
- Deoxycytidine + H2O + H+ → Deoxyuridine + Ammonium in the cytosol. Deoxycytidine Deaminase (EC 3.5.4.5), encoded by g.2242.peg.330 or g.2242.peg.898.
- CMP + H2O → Cytidine + phosphate in the cytosol. 5-Nucleotidase (CMP) (EC 3.1.3.5, 3.1.3.91), encoded by g.2242.peg.451 or g.2242.peg.179.
- Cytidine + H2O + H+ → Ammonium + Uridine in the cytosol. Cytidine Deaminase (EC 3.5.4.5), encoded by g.2242.peg.330 or g.2242.peg.898.
- dTMP + H2O → phosphate + Thymidine in the cytosol. 5-Nucleotidase (dTMP) (EC 3.1.3.35, 3.1.3.5, 3.1.3.89), encoded by g.2242.peg.451 or g.2242.peg.179.

Genes: g.2242.peg.330, g.2242.peg.898, g.2242.peg.1200, g.2242.peg.1216, g.2242.peg.1284, g.2242.peg.451, g.2242.peg.179, g.2242.peg.72